One subsystem of workspaceWorkingMsiModel25Aug (franciscozorrilla/Chalmers-iGEM2018), a genome-scale metabolic model of an organism or community that the file does not name: 20 reactions.

1. Very-Long-Chain 3-Oxoacyl Coenzyme A Synthase, EC 2.3.1.199
   m02444c + m02678c -> m00890c + m01596c + m01597c

2. HMR_2191, EC 1.1.1.330
   m00890c + m02039c + m02555c -> m00793c + m02554c

3. Very-Long-Chain (3R)-3-Hydroxyacyl Coenzyme A Dehydratase, EC 4.2.1.134
   m00793c -> m00057c + m02040c

4. HMR_2194, EC 1.3.1.93
   m00057c + m02039c + m02555c -> m02554c + m02941c

5. HMR_2201, EC 2.3.1.199
   m02444c + m02941c -> m00872c + m01596c + m01597c

6. HMR_2202, EC 1.1.1.330
   m00872c + m02039c + m02555c -> m00777c + m02554c

7. HMR_2203, EC 4.2.1.134
   m00777c -> m00043c + m02040c

8. HMR_2204, EC 1.3.1.93
   m00043c + m02039c + m02555c -> m01773c + m02554c

9. HMR_2205, EC 2.3.1.199
   m01773c + m02444c -> m00866c + m01596c + m01597c

10. HMR_2208, EC 1.1.1.330
   m00866c + m02039c + m02555c -> m00776c + m02554c

11. HMR_2209, EC 4.2.1.134
   m00776c -> m00040c + m02040c

12. Very-Long-Chain Enoyl Coenzyme A Reductase, EC 1.3.1.93
   m00040c + m02039c + m02555c -> m01725c + m02554c

13. Very-Long-Chain 3-Oxoacyl Coenzyme A Synthase, EC 2.3.1.199
   m01725c + m02444c -> m00904c + m01596c + m01597c

14. HMR_2212, EC 1.1.1.330
   m00904c + m02039c + m02555c -> m00800c + m02554c

15. HMR_2213, EC 4.2.1.134
   m00800c -> m00064c + m02040c

16. HMR_2214, EC 1.3.1.93
   m00064c + m02039c + m02555c -> m02554c + m02971c

17. Very-Long-Chain 3-Oxoacyl Coenzyme A Synthase, EC 2.3.1.199
   m02444c + m02971c -> m00878c + m01596c + m01597c

18. Very-Long-Chain 3-Oxoacyl Coenzyme A Reductase, EC 1.1.1.330
   m00878c + m02039c + m02555c -> m00783c + m02554c

19. Very-Long-Chain (3R)-3-Hydroxyacyl Coenzyme A Dehydratase, EC 4.2.1.134
   m00783c -> m00049c + m02040c

20. Very-Long-Chain Enoyl Coenzyme A Reductase, EC 1.3.1.93
   m00049c + m02039c + m02555c -> m02110c + m02554c

Subsystem: Fatty acid elongation (even-chain)